Cardiolipin Biosynthesis CL(i-15:0/16:0/i-18:0/i-19:0) (SMP0316039, PW321704)

Organism: Mus musculus
Category: Metabolite Pathway / Metabolic
Propagated by homology from PW237842

Description:
Cardiolipin (CL) is an important component of the inner mitochondrial membrane where it constitutes about 20% of the total lipid composition. It is essential for the optimal function of numerous enzymes that are involved in mitochondrial energy metabolism (Wikipedia). Cardiolipin biosynthesis occurs mainly in the mitochondria, but there also exists an alternative synthesis route for CDP-diacylglycerol that takes place in the endoplasmic reticulum. This second route may supplement this pathway. All membrane-localized enzymes are coloured dark green in the image. First, dihydroxyacetone phosphate (or glycerone phosphate) from glycolysis is used by the cytosolic enzyme glycerol-3-phosphate dehydrogenase [NAD(+)] to synthesize sn-glycerol 3-phosphate. Second, the mitochondrial outer membrane enzyme glycerol-3-phosphate acyltransferase esterifies an acyl-group to the sn-1 position of sn-glycerol 3-phosphate to form 1-acyl-sn-glycerol 3-phosphate (lysophosphatidic acid or LPA). Third, the enzyme 1-acyl-sn-glycerol-3-phosphate acyltransferase converts LPA into phosphatidic acid (PA or 1,2-diacyl-sn-glycerol 3-phosphate) by esterifying an acyl-group to the sn-2 position of the glycerol backbone. PA is then transferred to the inner mitochondrial membrane to continue cardiolipin synthesis. Fourth, magnesium-dependent phosphatidate cytidylyltransferase catalyzes the conversion of PA into CDP-diacylglycerol. Fifth, CDP-diacylglycerol--glycerol-3-phosphate 3-phosphatidyltransferase synthesizes phosphatidylglycerophosphate (PGP). Sixth, phosphatidylglycerophosphatase and protein-tyrosine phosphatase dephosphorylates PGP to form phosphatidylglycerol (PG). Last, cardiolipin synthase catalyzes the synthesis of cardiolipin by transferring a phosphatidyl group from a second CDP-diacylglycerol to PG. It requires a divalent metal cation cofactor.

Proteins:
Glycerol-3-phosphate dehydrogenase [NAD(+)], cytoplasmic (Gpd1, P13707); Glycerol-3-phosphate dehydrogenase [NAD(+)], cytoplasmic (Gpd1, Q5DTS5); 1-Acyl-sn-glycerol-3-phosphate acyltransferase epsilon (Agpat5, Q9D1E8); 1-acyl-sn-glycerol-3-phosphate acyltransferase epsilon (Agpat5, Q8CGN6); Phosphatidate cytidylyltransferase 2 (Cds2, Q99L43); Phosphatidate cytidylyltransferase 2 (Cds2, Q6NSU1); CDP-diacylglycerol--glycerol-3-phosphate 3-phosphatidyltransferase, mitochondrial (Pgs1, Q8BHF7); CDP-diacylglycerol--glycerol-3-phosphate 3-phosphatidyltransferase, mitochondrial (Pgs1, Q8R4R7); Phosphatidylglycerophosphatase and protein-tyrosine phosphatase 1 (Ptpmt1, Q66GT5); Phosphatidylglycerophosphatase and protein-tyrosine phosphatase 1 (Ptpmt1, Q9D622); Glycerol-3-phosphate acyltransferase; Cardiolipin synthase

Genes in the diagram:
Gpam, Crls1

Metabolites:
CDP-DG(i-18:0/i-19:0); Coenzyme A; Cytidine monophosphate; Cytidine triphosphate; Dihydroxyacetone phosphate; Glycerol 3-phosphate; Hydrogen Ion; Isopentadecanoyl-CoA; LysoPA(i-15:0/0:0); NAD; NADH; PA(i-15:0/16:0); PG(16:0/16:0); Phosphate; Pyrophosphate; Water

Reactions among these elements:
1. Dihydroxyacetone phosphate + NADH => Glycerol 3-phosphate + NAD; catalyst: Glycerol-3-phosphate dehydrogenase [NAD(+)], cytoplasmic (Gpd1)
2. Isopentadecanoyl-CoA + Glycerol 3-phosphate => Coenzyme A + LysoPA(i-15:0/0:0); catalyst: Glycerol-3-phosphate acyltransferase

References:
PMID 3027100, PMID 3755721, PMID 3015943, PMID 1721057, PMID 16682971, PMID 16141072